A KEGG organism pathway
Organism: Empedobacter brevis (Prokaryotes > Bacteria > Bacteroidota > Empedobacter)
The steps and any description are KEGG's general ones. This genome's genes are matched to them by orthology.

Reaction sequence 1
1. Oxaloacetate + Acetyl-CoA => Citrate. Citrate + CoA <=> Acetyl-CoA + H2O + Oxaloacetate (R00351, EC 2.3.3.1). Catalysed by citrate synthase: F0358_01065.
2. Citrate => Isocitrate. Citrate <=> cis-Aconitate + H2O (R01325, EC 4.2.1.3). Catalysed by aconitate hydratase 2 / 2-methylisocitrate dehydratase: F0358_03580; aconitate hydratase A / 2-methylisocitrate dehydratase: F0358_03575. Then: Isocitrate <=> cis-Aconitate + H2O (R01900, EC 4.2.1.3). Catalysed by aconitate hydratase 2 / 2-methylisocitrate dehydratase: F0358_03580; aconitate hydratase A / 2-methylisocitrate dehydratase: F0358_03575. Alternatively: Citrate <=> Isocitrate (R01324, EC 4.2.1.3). Catalysed by aconitate hydratase 2 / 2-methylisocitrate dehydratase: F0358_03580; aconitate hydratase A / 2-methylisocitrate dehydratase: F0358_03575.
3. Isocitrate => 2-Oxoglutarate. Isocitrate + NADP+ <=> Oxalosuccinate + NADPH + H+ (R01899, EC 1.1.1.42). Catalysed by isocitrate dehydrogenase: F0358_06040. Then: Oxalosuccinate <=> 2-Oxoglutarate + CO2 (R00268, EC 1.1.1.42). Catalysed by isocitrate dehydrogenase: F0358_06040. Alternatively: Isocitrate + NADP+ <=> 2-Oxoglutarate + CO2 + NADPH + H+ (R00267, EC 1.1.1.42). Catalysed by isocitrate dehydrogenase: F0358_06040.

Reaction sequence 2
1. 3-Methyl-2-oxobutanoic acid + Acetyl-CoA => alpha-Isopropylmalate. alpha-Isopropylmalate + CoA <=> Acetyl-CoA + 3-Methyl-2-oxobutanoic acid + H2O (R01213, EC 2.3.3.13). Catalysed by 2-isopropylmalate synthase: F0358_07585.
2. alpha-Isopropylmalate => (2R,3S)-3-Isopropylmalate. alpha-Isopropylmalate <=> 2-Isopropylmaleate + H2O (R03968, EC 4.2.1.33). Catalysed by 3-isopropylmalate/(R)-2-methylmalate dehydratase large subunit: leuC (F0358_07590); 3-isopropylmalate/(R)-2-methylmalate dehydratase small subunit: leuD (F0358_07595). Then: (2R,3S)-3-Isopropylmalate <=> 2-Isopropylmaleate + H2O (R04001, EC 4.2.1.33). Catalysed by 3-isopropylmalate/(R)-2-methylmalate dehydratase large subunit: leuC; 3-isopropylmalate/(R)-2-methylmalate dehydratase small subunit: leuD.
3. (2R,3S)-3-Isopropylmalate => 4-Methyl-2-oxopentanoate. (2R,3S)-3-Isopropylmalate + NAD+ <=> (2S)-2-Isopropyl-3-oxosuccinate + NADH + H+ (R04426, EC 1.1.1.85). Catalysed by 3-isopropylmalate dehydrogenase: leuB (F0358_07600). Then: 4-Methyl-2-oxopentanoate + CO2 <=> (2S)-2-Isopropyl-3-oxosuccinate (R01652). Non-enzymatic.

Reaction sequence 3
1. Pyruvate => (S)-2-Acetolactate. (S)-2-Acetolactate + CO2 <=> 2 Pyruvate (R00226, EC 2.2.1.6). Catalysed by acetolactate synthase I/II/III large subunit: ilvB (F0358_05090).
2. (S)-2-Acetolactate <=> 3-Hydroxy-3-methyl-2-oxobutanoic acid (R05071, EC 1.1.1.86). Catalysed by ketol-acid reductoisomerase: ilvC (F0358_05080).
3. 3-Hydroxy-3-methyl-2-oxobutanoic acid => (R)-2,3-Dihydroxy-3-methylbutanoate. (R)-2,3-Dihydroxy-3-methylbutanoate + NADP+ <=> 3-Hydroxy-3-methyl-2-oxobutanoic acid + NADPH + H+ (R04440, EC 1.1.1.86). Catalysed by ketol-acid reductoisomerase: ilvC.
* Alternative to steps 2-3: (S)-2-Acetolactate => (R)-2,3-Dihydroxy-3-methylbutanoate. (R)-2,3-Dihydroxy-3-methylbutanoate + NADP+ <=> (S)-2-Acetolactate + NADPH + H+ (R04439, EC 1.1.1.86). Catalysed by ketol-acid reductoisomerase: ilvC.
4. (R)-2,3-Dihydroxy-3-methylbutanoate => 3-Methyl-2-oxobutanoic acid. (R)-2,3-Dihydroxy-3-methylbutanoate <=> 3-Methyl-2-oxobutanoic acid + H2O (R04441, EC 4.2.1.9). Catalysed by dihydroxy-acid dehydratase: ilvD (F0358_05095).
5. 3-Methyl-2-oxobutanoic acid <=> L-Valine. L-Valine + 2-Oxoglutarate <=> 3-Methyl-2-oxobutanoic acid + L-Glutamate (R01214, EC 2.6.1.42). Catalysed by branched-chain amino acid aminotransferase: F0358_01600, F0358_14555.
6. New starting compound: 2-Oxobutanoate => (S)-2-Aceto-2-hydroxybutanoate. Pyruvate + 2-Oxobutanoate <=> (S)-2-Aceto-2-hydroxybutanoate + CO2 (R08648, EC 2.2.1.6). Catalysed by acetolactate synthase I/II/III large subunit: ilvB.
7. (S)-2-Aceto-2-hydroxybutanoate <=> (R)-3-Hydroxy-3-methyl-2-oxopentanoate (R05069, EC 1.1.1.86). Catalysed by ketol-acid reductoisomerase: ilvC.
8. (R)-3-Hydroxy-3-methyl-2-oxopentanoate => (R)-2,3-Dihydroxy-3-methylpentanoate. (R)-2,3-Dihydroxy-3-methylpentanoate + NADP+ <=> (R)-3-Hydroxy-3-methyl-2-oxopentanoate + NADPH + H+ (R05068, EC 1.1.1.86). Catalysed by ketol-acid reductoisomerase: ilvC.
9. (R)-2,3-Dihydroxy-3-methylpentanoate => (S)-3-Methyl-2-oxopentanoic acid. (R)-2,3-Dihydroxy-3-methylpentanoate <=> (S)-3-Methyl-2-oxopentanoic acid + H2O (R05070, EC 4.2.1.9). Catalysed by dihydroxy-acid dehydratase: ilvD.
10. (S)-3-Methyl-2-oxopentanoic acid <=> L-Isoleucine. L-Isoleucine + 2-Oxoglutarate <=> (S)-3-Methyl-2-oxopentanoic acid + L-Glutamate (R02199, EC 2.6.1.42). Catalysed by branched-chain amino acid aminotransferase: F0358_01600, F0358_14555.

Reaction sequence 4 (genes listed for only part of it)
1. L-Glutamate => N-Acetyl-L-glutamate. Reaction R00259. No gene is listed for this step.
2. N-Acetyl-L-glutamate => N-Acetyl-L-glutamate 5-phosphate. ATP + N-Acetyl-L-glutamate <=> ADP + N-Acetyl-L-glutamate 5-phosphate (R02649, EC 2.7.2.8). Catalysed by acetylglutamate kinase: argB (F0358_01515).
3. N-Acetyl-L-glutamate 5-phosphate => N-Acetyl-L-glutamate 5-semialdehyde. N-Acetyl-L-glutamate 5-semialdehyde + Orthophosphate + NADP+ <=> N-Acetyl-L-glutamate 5-phosphate + NADPH + H+ (R03443, EC 1.2.1.38). Catalysed by N-acetyl-gamma-glutamyl-phosphate reductase: F0358_01495.
4. N-Acetyl-L-glutamate 5-semialdehyde => N-Acetylornithine. N-Acetylornithine + 2-Oxoglutarate <=> N-Acetyl-L-glutamate 5-semialdehyde + L-Glutamate (R02283, EC 2.6.1.11). Catalysed by acetylornithine/N-succinyldiaminopimelate aminotransferase: F0358_01485, F0358_12580.
5. N-Acetylornithine => L-Ornithine. N-Acetylornithine + H2O <=> Acetate + L-Ornithine (R00669, EC 3.5.1.16). Catalysed by acetylornithine deacetylase: F0358_01520.

Reaction sequence 5 (genes listed for only part of it)
1. Pyruvate => (R)-2-Methylmalate. Reaction R07399. No gene is listed for this step.
2. (R)-2-Methylmalate => 2-Methylmaleate. (R)-2-Methylmalate <=> 2-Methylmaleate + H2O (R03896, EC 4.2.1.35). Catalysed by 3-isopropylmalate/(R)-2-methylmalate dehydratase large subunit: leuC; 3-isopropylmalate/(R)-2-methylmalate dehydratase small subunit: leuD.
3. 2-Methylmaleate => D-erythro-3-Methylmalate. 2-Methylmaleate + H2O <=> D-erythro-3-Methylmalate (R03898, EC 4.2.1.35). Catalysed by 3-isopropylmalate/(R)-2-methylmalate dehydratase large subunit: leuC; 3-isopropylmalate/(R)-2-methylmalate dehydratase small subunit: leuD.
4. D-erythro-3-Methylmalate => 2-Oxobutanoate. 2-Oxobutanoate + CO2 + NADH + H+ <=> D-erythro-3-Methylmalate + NAD+ (R00994, EC 1.1.1.85). Catalysed by 3-isopropylmalate dehydrogenase: leuB.

Further reactions
* L-Aspartate => 4-Phospho-L-aspartate. ATP + L-Aspartate <=> ADP + 4-Phospho-L-aspartate (R00480, EC 2.7.2.4). Catalysed by aspartate kinase: F0358_03605.
* 4-Phospho-L-aspartate => L-Aspartate 4-semialdehyde. L-Aspartate 4-semialdehyde + Orthophosphate + NADP+ <=> 4-Phospho-L-aspartate + NADPH + H+ (R02291, EC 1.2.1.11). Catalysed by aspartate-semialdehyde dehydrogenase: F0358_04665.
* Links 2-Oxoglutarate + L-Phenylalanine and L-Glutamate + Phenylpyruvate. L-Phenylalanine + 2-Oxoglutarate <=> Phenylpyruvate + L-Glutamate (R00694, EC 2.6.1.1). Catalysed by aspartate aminotransferase: F0358_07000, F0358_10960.
* Links 2-Oxoglutarate + L-Tyrosine and L-Glutamate + 3-(4-Hydroxyphenyl)pyruvate. L-Tyrosine + 2-Oxoglutarate <=> 3-(4-Hydroxyphenyl)pyruvate + L-Glutamate (R00734, EC 2.6.1.1). Catalysed by aspartate aminotransferase: F0358_07000, F0358_10960.
* 2-Oxoglutarate => Succinyl-CoA. 2-Oxoglutarate + CoA + NAD+ <=> Succinyl-CoA + CO2 + NADH + H+ (R08549, EC 1.2.1.105). Catalysed by 2-oxoglutarate dehydrogenase E1 component: F0358_00020; dihydrolipoyl dehydrogenase: lpdA (F0358_11940), lpdA (F0358_14350); 2-oxoglutarate dehydrogenase E2 component (dihydrolipoamide succinyltransferase): odhB (F0358_00015), F0358_02500, F0358_13595.
* 2-Oxoadipate => Glutaryl-CoA. 2-Oxoadipate + CoA + NAD+ <=> Glutaryl-CoA + CO2 + NADH + H+ (R01933, EC 1.2.1.-). Catalysed by dihydrolipoyl dehydrogenase: lpdA; 2-oxoglutarate dehydrogenase E2 component (dihydrolipoamide succinyltransferase): odhB, F0358_02500, F0358_13595.
* Pyruvate => Acetyl-CoA. Pyruvate + CoA + NAD+ <=> Acetyl-CoA + CO2 + NADH + H+ (R00209, EC 1.2.1.104). Catalysed by pyruvate dehydrogenase E1 component subunit alpha: pdhA (F0358_01690); pyruvate dehydrogenase E1 component subunit beta: F0358_05790; dihydrolipoyl dehydrogenase: lpdA; pyruvate dehydrogenase E2 component (dihydrolipoyllysine-residue acetyltransferase): F0358_01685.
* 3-Methyl-2-oxobutanoic acid => 2-Methylpropanoyl-CoA. 3-Methyl-2-oxobutanoic acid + CoA + NAD+ <=> 2-Methylpropanoyl-CoA + CO2 + NADH + H+ (R01210, EC 1.2.1.25). Catalysed by dihydrolipoyl dehydrogenase: lpdA; 2-oxoisovalerate dehydrogenase E1 component: F0358_13590.
* 2-Oxobutanoate <=> (S)-2-Aminobutanoate. (S)-2-Aminobutanoate + 2-Oxoglutarate <=> 2-Oxobutanoate + L-Glutamate (R10991, EC 2.6.1.42). Catalysed by branched-chain amino acid aminotransferase: F0358_01600, F0358_14555.
* (S)-3-Methyl-2-oxopentanoic acid => (S)-2-Methylbutanoyl-CoA. (S)-3-Methyl-2-oxopentanoic acid + CoA + NAD+ <=> (S)-2-Methylbutanoyl-CoA + CO2 + NADH + H+ (R03171, EC 1.2.1.25). Catalysed by dihydrolipoyl dehydrogenase: lpdA; 2-oxoisovalerate dehydrogenase E1 component: F0358_13590.
* Oxaloacetate <=> L-Aspartate. L-Aspartate + 2-Oxoglutarate <=> Oxaloacetate + L-Glutamate (R00355, EC 2.6.1.1). Catalysed by aspartate aminotransferase: F0358_07000, F0358_10960.
* alpha-Isopropylmalate => (2R,3S)-3-Isopropylmalate. (2R,3S)-3-Isopropylmalate <=> alpha-Isopropylmalate (R10170, EC 4.2.1.33). Catalysed by 3-isopropylmalate/(R)-2-methylmalate dehydratase large subunit: leuC; 3-isopropylmalate/(R)-2-methylmalate dehydratase small subunit: leuD.
* (2R,3S)-3-Isopropylmalate => 4-Methyl-2-oxopentanoate. (2R,3S)-3-Isopropylmalate + NAD+ <=> 4-Methyl-2-oxopentanoate + CO2 + NADH + H+ (R10052, EC 1.1.1.85). Catalysed by 3-isopropylmalate dehydrogenase: leuB.
* 4-Methyl-2-oxopentanoate <=> L-Leucine. L-Leucine + 2-Oxoglutarate <=> 4-Methyl-2-oxopentanoate + L-Glutamate (R01090, EC 2.6.1.42). Catalysed by branched-chain amino acid aminotransferase: F0358_01600, F0358_14555.
* 4-Methyl-2-oxopentanoate => 3-Methylbutanoyl-CoA. 4-Methyl-2-oxopentanoate + CoA + NAD+ <=> 3-Methylbutanoyl-CoA + CO2 + NADH + H+ (R01651, EC 1.2.1.25). Catalysed by dihydrolipoyl dehydrogenase: lpdA; 2-oxoisovalerate dehydrogenase E1 component: F0358_13590.
* 2-(2'-Methylthio)ethylmalic acid <=> 3-(2'-Methylthio)ethylmalic acid (R08620, EC 4.2.1.170). Catalysed by 3-isopropylmalate/(R)-2-methylmalate dehydratase large subunit: leuC.
* Links 2-Oxo-5-methylthiopentanoic acid and Homomethionine. 2-Oxo-5-methylthiopentanoic acid + L-Amino acid <=> Homomethionine + 2-Oxo acid (R08622, EC 2.6.1.-). Catalysed by branched-chain amino acid aminotransferase: F0358_01600, F0358_14555.
* 2-(3'-Methylthio)propylmalic acid <=> 3-(3'-Methylthio)propylmalic acid (R08624, EC 4.2.1.170). Catalysed by 3-isopropylmalate/(R)-2-methylmalate dehydratase large subunit: leuC.
* Links 2-Oxo-6-methylthiohexanoic acid and Dihomomethionine. 2-Oxo-6-methylthiohexanoic acid + L-Amino acid <=> Dihomomethionine + 2-Oxo acid (R08626, EC 2.6.1.-). Catalysed by branched-chain amino acid aminotransferase: F0358_01600, F0358_14555.
* 2-(4'-Methylthio)butylmalic acid <=> 3-(4'-Methylthio)butylmalic acid (R08628, EC 4.2.1.170). Catalysed by 3-isopropylmalate/(R)-2-methylmalate dehydratase large subunit: leuC.
* 2-(5'-Methylthio)pentylmalic acid <=> 3-(5'-Methylthio)pentylmalic acid (R08634, EC 4.2.1.170). Catalysed by 3-isopropylmalate/(R)-2-methylmalate dehydratase large subunit: leuC.
* 2-(6'-Methylthio)hexylmalic acid <=> 3-(6'-Methylthio)hexylmalic acid (R08641, EC 4.2.1.170). Catalysed by 3-isopropylmalate/(R)-2-methylmalate dehydratase large subunit: leuC.
* 2-(7'-Methylthio)heptylmalic acid <=> 3-(7'-Methylthio)heptylmalic acid (R08645, EC 4.2.1.170). Catalysed by 3-isopropylmalate/(R)-2-methylmalate dehydratase large subunit: leuC.

This pathway is 2-Oxocarboxylic acid metabolism - Empedobacter brevis.
KEGG pathway ebv01210
Class: Pathway map

Modules complete in this genome
* Citrate cycle, first carbon oxidation, oxaloacetate => 2-oxoglutarate (M00010)
* Citrate cycle, second carbon oxidation, 2-oxoglutarate => oxaloacetate (M00011)
* Leucine biosynthesis, 2-oxoisovalerate => 2-oxoisocaproate (M00432)
* Pyruvate oxidation, pyruvate => acetyl-CoA (M00307)
